ec042 (PaulineGHG/aucomana): fatty acid beta-oxidation I
Organism: an organism or community that the file does not name
7 reactions and 10 genes.

1. 2,3,4-saturated fatty acyl-CoA synthetase (ACYLCOASYN-RXN)
   a 2,3,4-saturated fatty acid + coenzyme A + ATP → a 2,3,4-saturated fatty acyl CoA + diphosphate + AMP  (cytosol)
   Genes: (EC042_2790) or (EC042_1970)

2. Putative acyl-CoA dehydrogenase (ACYLCOADEHYDROG-RXN)
   a 2,3,4-saturated fatty acyl CoA + an oxidized electron-transfer flavoprotein + H+ → a (2E)-2-enoyl-CoA + a reduced electron-transfer flavoprotein  (cytosol)
   Genes: (EC042_1862) or (EC042_0238) or (EC042_4667)

3. fatty acid oxidation complex alpha subunit [includes: enoyl-CoA hydratase; 3-hydroxyacyl-CoA dehydrogenase; 3-hydroxybutyryl-CoA epimerase] (ENOYL-COA-DELTA-ISOM-RXN)
   a (3Z)-alk-3-enoyl-CoA ⇌ a (2E)-2-enoyl-CoA  (cytosol)
   Genes: (EC042_4224) or (EC042_2581)

4. fatty acid oxidation complex alpha subunit [includes: enoyl-CoA hydratase; 3-hydroxyacyl-CoA dehydrogenase; 3-hydroxybutyryl-CoA epimerase] (ENOYL-COA-HYDRAT-RXN)
   a (2E)-2-enoyl-CoA + H2O → a 2,3,4-saturated (3S)-3-hydroxyacyl-CoA  (cytosol)
   Genes: (EC042_4224) or (EC042_2581)

5. fatty acid oxidation complex alpha subunit [includes: enoyl-CoA hydratase; 3-hydroxyacyl-CoA dehydrogenase; 3-hydroxybutyryl-CoA epimerase] (OHACYL-COA-DEHYDROG-RXN)
   a 2,3,4-saturated (3S)-3-hydroxyacyl-CoA + NAD+ → NADH + a 2,3,4-saturated 3-oxoacyl-CoA + H+  (cytosol)
   Genes: (EC042_4224) or (EC042_2581)

6. fatty acid oxidation comple beta subunit (3-ketoacyl-CoA thiolase) (KETOACYLCOATHIOL-RXN)
   coenzyme A + a 2,3,4-saturated 3-oxoacyl-CoA → a 2,3,4-saturated fatty acyl CoA + acetyl-CoA  (cytosol)
   Genes: (EC042_2465) or (EC042_4223) or (EC042_2582)

7. fatty acid oxidation complex alpha subunit [includes: enoyl-CoA hydratase; 3-hydroxyacyl-CoA dehydrogenase; 3-hydroxybutyryl-CoA epimerase] (OHBUTYRYL-COA-EPIM-RXN)
   a 2,3,4-saturated (3R)-3-hydroxyacyl-CoA ⇌ a 2,3,4-saturated (3S)-3-hydroxyacyl-CoA  (cytosol)
   Genes: (EC042_4224) or (EC042_2581)